One subsystem of SRR9222001.asm1 (Gibbons-Lab/2021_microbiome_course_data), a genome-scale metabolic model of an organism or community that the file does not name: 4 reactions and 5 genes.
The model file names no subsystems; reactions are grouped by the subsystem or pathway that their identifiers have in BiGG, VMH, KEGG or MetaCyc, so a group may be only a fragment of its pathway.

- 4-Aminobutanoate [periplasm] + ATP [cytosol] + H2O [cytosol] → 4-Aminobutanoate [cytosol] + ADP [cytosol] + H+ [cytosol] + Phosphate [cytosol]. GABA transport via ABC system  periplasm, encoded by k141_231_26 and k141_231_28.
- ATP [cytosol] + H2O [cytosol] + Phenylacetaldehyde [periplasm] → ADP [cytosol] + H+ [cytosol] + Phenylacetaldehyde [cytosol] + Phosphate [cytosol]. Phenylacetaldehyde transport via ABC system  periplasm, encoded by k141_306_17.
- ATP [cytosol] + H2O [cytosol] + Phenethylamine [periplasm] → ADP [cytosol] + H+ [cytosol] + Phenethylamine [cytosol] + Phosphate [cytosol]. Phenyl ethylamine transport via ABC system  periplasm, encoded by k141_306_17.
- ATP [cytosol] + H2O [cytosol] + Siroheme [periplasm] → ADP [cytosol] + H+ [cytosol] + Phosphate [cytosol] + Siroheme [cytosol]. Siroheme transport via ABC system  periplasm to cytosol, encoded by k141_291_331 and k141_387_73.

Subsystem: Transport, ABC system